Phenylalanine, tyrosine and tryptophan biosynthesis - Diaphorobacter sp. JS3050
KEGG pathway dij00400
Organism: Diaphorobacter sp. JS3050 (Prokaryotes > Bacteria > Betaproteobacteria > Diaphorobacter)
Genes are placed on KEGG's reference pathway by orthology. The organism may not use every step.
Only part of this genome's gene assignments is listed here.
Class: Metabolism > Amino acid metabolism

Shikimate pathway, phosphoenolpyruvate + erythrose-4P => chorismate (module M00022, complete in this genome)
1. Phosphoenolpyruvate + D-Erythrose 4-phosphate => 2-Dehydro-3-deoxy-D-arabino-heptonate 7-phosphate. Reaction R01826.
2. 2-Dehydro-3-deoxy-D-arabino-heptonate 7-phosphate => 3-Dehydroquinate. 2-Dehydro-3-deoxy-D-arabino-heptonate 7-phosphate <=> 3-Dehydroquinate + Orthophosphate (R03083, EC 4.2.3.4). Catalysed by 3-dehydroquinate synthase: aroB (HND92_04860).
3. 3-Dehydroquinate <=> 3-Dehydroshikimate. 3-Dehydroquinate <=> 3-Dehydroshikimate + H2O (R03084, EC 4.2.1.10). Catalysed by 3-dehydroquinate dehydratase II: aroQ (HND92_12035).
4. 3-Dehydroshikimate <=> Shikimate. Shikimate + NADP+ <=> 3-Dehydroshikimate + NADPH + H+ (R02413, EC 1.1.1.25). Catalysed by shikimate dehydrogenase: aroE (HND92_16335).
5. Shikimate => Shikimate 3-phosphate. Reaction R02412.
6. Shikimate 3-phosphate <=> 5-O-(1-Carboxyvinyl)-3-phosphoshikimate. Reaction R03460.
7. 5-O-(1-Carboxyvinyl)-3-phosphoshikimate => Chorismate. 5-O-(1-Carboxyvinyl)-3-phosphoshikimate <=> Chorismate + Orthophosphate (R01714, EC 4.2.3.5). Catalysed by chorismate synthase: aroC (HND92_11655).

Tryptophan biosynthesis, chorismate => tryptophan (module M00023, complete in this genome)
1. Chorismate => Anthranilate. Chorismate + Ammonia <=> Anthranilate + Pyruvate + H2O (R00985, EC 4.1.3.27). Catalysed by anthranilate synthase component II: HND92_02255. Alternatively: Chorismate + L-Glutamine <=> Anthranilate + Pyruvate + L-Glutamate (R00986, EC 4.1.3.27). Catalysed by anthranilate synthase component II: HND92_02255.
2. Anthranilate <=> N-(5-Phospho-D-ribosyl)anthranilate. Reaction R01073.
3. N-(5-Phospho-D-ribosyl)anthranilate <=> 1-(2-Carboxyphenylamino)-1-deoxy-D-ribulose 5-phosphate. Reaction R03509.
4. 1-(2-Carboxyphenylamino)-1-deoxy-D-ribulose 5-phosphate <=> Indoleglycerol phosphate. 1-(2-Carboxyphenylamino)-1-deoxy-D-ribulose 5-phosphate <=> Indoleglycerol phosphate + CO2 + H2O (R03508, EC 4.1.1.48). Catalysed by indole-3-glycerol phosphate synthase: trpC (HND92_02270).
5. Indoleglycerol phosphate <=> L-Tryptophan. Reaction R02722.

Phenylalanine biosynthesis, chorismate => phenylpyruvate => phenylalanine (module M00024, complete in this genome)
1. Chorismate <=> Prephenate (R01715, EC 5.4.99.5). Catalysed by chorismate mutase / prephenate dehydratase: pheA (HND92_07685).
2. Prephenate => Phenylpyruvate. Prephenate <=> Phenylpyruvate + H2O + CO2 (R01373, EC 4.2.1.51). Catalysed by chorismate mutase / prephenate dehydratase: pheA.
3. Phenylpyruvate <=> L-Phenylalanine. Reaction R00694.

Further reactions
  L-Arogenate => L-Phenylalanine. L-Arogenate <=> L-Phenylalanine + H2O + CO2 (R00691, EC 4.2.1.51). Catalysed by chorismate mutase / prephenate dehydratase: pheA.

Modules complete in this genome
  Shikimate pathway, phosphoenolpyruvate + erythrose-4P => chorismate (M00022)
  Tryptophan biosynthesis, chorismate => tryptophan (M00023)
  Phenylalanine biosynthesis, chorismate => phenylpyruvate => phenylalanine (M00024)
  Tyrosine biosynthesis, chorismate => HPP => tyrosine (M00025)
